Lactobacillus rhamnosus strain 979_LRHA (Tjmoutinho/Lactobacillus): Glyoxylate and dicarboxylate metabolism
Organism: Lacticaseibacillus rhamnosus
8 reactions and 8 genes.
The model file names no subsystems; reactions are grouped by the subsystem or pathway that their identifiers have in BiGG, VMH, KEGG or MetaCyc, so a group may be only a fragment of its pathway.

- NAD + Glycerate <-> NADH + H+ + Tartronate semialdehyde in the cytosol. (R)-Glycerate:NAD+ oxidoreductase (EC 1.1.1.60), encoded by 47715__SBML_DOTsSBML_DOT__peg_._1632 or 47715__SBML_DOTsSBML_DOT__peg_._1632.
- NADP + Glycerate <-> NADPH + H+ + Tartronate semialdehyde in the cytosol. (R)-Glycerate:NADP+ oxidoreductase (EC 1.1.1.60), encoded by 47715__SBML_DOTsSBML_DOT__peg_._1632 or 47715__SBML_DOTsSBML_DOT__peg_._1632.
- NAD + Glycine + Tetrahydrofolate <-> NADH + CO2 + NH3 + 5-10-Methylenetetrahydrofolate in the cytosol. glycine synthase (EC 1.4.4.2, 1.8.1.4, 2.1.2.10), encoded by 47715__SBML_DOTsSBML_DOT__peg_._2297.
- 4-Hydroxy-2-oxoglutarate <-> Pyruvate + Glyoxalate in the cytosol. 4-hydroxy-2-oxoglutarate glyoxylate-lyase (pyruvate-forming) (EC 4.1.3.16, 4.1.3.42), encoded by ((47715__SBML_DOTsSBML_DOT__peg_._564 or 47715__SBML_DOTsSBML_DOT__peg_._572) and 47715__SBML_DOTsSBML_DOT__peg_._572) or 47715__SBML_DOTsSBML_DOT__peg_._572.
- NADP + Glycolate <-> NADPH + Glyoxalate + H+ in the cytosol. Glycolate:NADP+ oxidoreductase (EC 1.1.1.26, 1.1.1.79), encoded by 47715__SBML_DOTsSBML_DOT__peg_._1440 and 47715__SBML_DOTsSBML_DOT__peg_._1440.
- NAD + Glycolate <-> NADH + Glyoxalate + H+ in the cytosol. Glycolate:NAD+ oxidoreductase (EC 1.1.1.26, 1.1.1.29, 1.1.99.14), encoded by (47715__SBML_DOTsSBML_DOT__peg_._1440 and 47715__SBML_DOTsSBML_DOT__peg_._1440) or 47715__SBML_DOTsSBML_DOT__peg_._1440.
- H2O + 2-Phosphoglycolate -> Phosphate + Glycolate in the cytosol. 2-Phosphoglycolate phosphohydrolase (EC 3.1.3.18), encoded by 47715__SBML_DOTsSBML_DOT__peg_._124.
- H+ + Hydroxypyruvate <-> CO2 + Glycolaldehyde in the cytosol. hydroxypyruvate carboxy-lyase (glycolaldehyde-forming) (EC 4.1.1.40), encoded by 47715__SBML_DOTsSBML_DOT__peg_._493 or 47715__SBML_DOTsSBML_DOT__peg_._494.

Genes: 47715__SBML_DOTsSBML_DOT__peg_._1632, 47715__SBML_DOTsSBML_DOT__peg_._1440, 47715__SBML_DOTsSBML_DOT__peg_._2297, 47715__SBML_DOTsSBML_DOT__peg_._564, 47715__SBML_DOTsSBML_DOT__peg_._572, 47715__SBML_DOTsSBML_DOT__peg_._124, 47715__SBML_DOTsSBML_DOT__peg_._493, 47715__SBML_DOTsSBML_DOT__peg_._494